One subsystem of AGORA2 Escherichia coli FDA506, a genome-scale metabolic model of Escherichia coli FDA506, version 2.01: 13 reactions and 13 genes.

1. adenylsuccinate lyase, EC 4.3.2.2
   N6-(1,2-Dicarboxyethyl)-AMP <-> AMP + Fumarate  (cytosol)
   Genes: (WP_000423729.1 or BE93_RS15230) or (BE93_RS15230 or WP_000423729.1)
   Rhea 16856; KEGG R01083; MetaNetX MNXR95493

2. adenylosuccinate lyase, EC 4.3.2.2
   (S)-2-[5-Amino-1-(5-phospho-D-ribosyl)imidazole-4-carboxamido]succinate <-> 5-Amino-1-(5-Phospho-D-ribosyl)imidazole-4-carboxamide + Fumarate  (cytosol)
   Genes: (BE93_RS15230 or WP_000423729.1) or (WP_000423729.1 or BE93_RS15230)
   MetaNetX MNXR95494

3. Phosphoribosylaminoimidazolecarboxamide Formyltransferase, EC 2.1.2.3
   10-Formyltetrahydrofolate + 5-Amino-1-(5-Phospho-D-ribosyl)imidazole-4-carboxamide <-> 5-Formamido-1-(5-phospho-D-ribosyl)imidazole-4-carboxamide + 5,6,7,8-Tetrahydrofolate  (cytosol)
   Genes: 1005474.3.5353_12.peg
   Rhea 22195; KEGG R04560; MetaNetX MNXR95639

4. IMP Cyclohydrolase, EC 2.1.2.3, 3.5.4.10
   H2O + IMP <-> 5-Formamido-1-(5-phospho-D-ribosyl)imidazole-4-carboxamide  (cytosol)
   Genes: 1005474.3.5353_12.peg
   Rhea 18448; KEGG R01127; MetaNetX MNXR100783

5. Glutamine Phosphoribosyldiphosphate Amidotransferase, EC 2.4.2.14
   L-glutamine + H2O + 5-Phospho-alpha-D-ribose 1-diphosphate -> L-glutamate + Diphosphate + 5-Phospho-beta-D-ribosylamine  (cytosol)
   Genes: 1005474.3.3518.peg
   Rhea 14908; KEGG R01072; MetaNetX MNXR100287

6. phosphoribosylglycinamide synthetase, EC 6.3.4.13
   ATP + Glycine + 5-Phospho-beta-D-ribosylamine -> ADP + N1-(5-Phospho-D-ribosyl)glycinamide + H+ + phosphate  (cytosol)
   Genes: 1005474.3.5352.peg
   MetaNetX MNXR69784

7. phosphoribosylglycinamide formyltransferase, irreversible, EC 2.1.2.2
   10-Formyltetrahydrofolate + N1-(5-Phospho-D-ribosyl)glycinamide -> N2-Formyl-N1-(5-phospho-D-ribosyl)glycinamide + H+ + 5,6,7,8-Tetrahydrofolate  (cytosol)
   Genes: 1005474.3.3696_3.peg
   MetaNetX MNXR2551

8. Phosphoribosylformylglycinamidine Synthase, EC 6.3.5.3
   ATP + N2-Formyl-N1-(5-phospho-D-ribosyl)glycinamide + L-glutamine + H2O -> ADP + 2-(Formamido)-N1-(5-phospho-D-ribosyl)acetamidine + L-glutamate + H+ + phosphate  (cytosol)
   Genes: 1005474.3.3762_5_6.peg or 1005474.3.3762_5_6.peg
   MetaNetX MNXR103165

9. phosphoribosylaminoimidazole synthase, EC 6.3.3.1
   ATP + 2-(Formamido)-N1-(5-phospho-D-ribosyl)acetamidine -> ADP + 5-amino-1-(5-phospho-D-ribosyl)imidazole + 2 H+ + phosphate  (cytosol)
   Genes: 1005474.3.3695_8.peg
   MetaNetX MNXR103157

10. Phosphoribosylaminoimidazole carboxylase, EC 4.1.1.21
   5-amino-1-(5-phospho-D-ribosyl)imidazole + ATP + Bicarbonate -> 5-amino-1-(5-phospho-D-ribosyl)imidazole-4-carboxylate + ADP + H+ + phosphate  (cytosol)
   Genes: 1005474.3.1120_15.peg
   MetaNetX MNXR79878

11. phosphoribosylaminoimidazolesuccinocarboxamide synthase, EC 6.3.2.6
   5-amino-1-(5-phospho-D-ribosyl)imidazole-4-carboxylate + L-aspartate + ATP -> (S)-2-[5-Amino-1-(5-phospho-D-ribosyl)imidazole-4-carboxamido]succinate + ADP + H+ + phosphate  (cytosol)
   Genes: 1005474.3.3671_10.peg
   MetaNetX MNXR103158

12. GAR transformylase-T, EC 2.1.2.-
   ATP + Formate + N1-(5-Phospho-D-ribosyl)glycinamide -> ADP + N2-Formyl-N1-(5-phospho-D-ribosyl)glycinamide + H+ + phosphate  (cytosol)
   Genes: BE93_RS11175 or WP_000173471.1
   MetaNetX MNXR2552

13. Insosine Kinase, EC 2.7.1.73
   ATP + Inosine -> ADP + H+ + IMP  (cytosol)
   Genes: BE93_RS19880
   Rhea 21143; KEGG R01131; MetaNetX MNXR100845

Genes: WP_000423729.1, BE93_RS15230, 1005474.3.5353_12.peg, 1005474.3.1120_15.peg, 1005474.3.3696_3.peg, BE93_RS11175, WP_000173471.1, 1005474.3.3518.peg, BE93_RS19880, 1005474.3.5352.peg, 1005474.3.3695_8.peg, 1005474.3.3671_10.peg, 1005474.3.3762_5_6.peg

Subsystem: Purine synthesis